Pentose phosphate pathway in Ketogulonicigenium vulgare (strain WSH-001)
Subsystem of Path2Models BMID000000142385, a genome-scale metabolic model of Ketogulonicigenium vulgare (strain WSH-001). It holds 25 reactions and 20 genes.
The model assigns no subsystems; reactions are grouped by the KEGG pathway of their KEGG reaction, so a group may be only a fragment of its pathway. Arrows are two-way because the pipeline did not curate directions.

reaction | equation | compartment | EC | gene rule | PMID
D-fructose-1,6-bisphosphate D-glyceraldehyde-3-phosphate-lyase (glycerone-phosphate-forming) | D-fructofuranose 1,6-bisphosphate(4-) <-> D-glyceraldehyde 3-phosphate + glycerone phosphate | intracellular | 4.1.2.13 | KVU_0671 | -
2-dehydro-3-deoxy-D-gluconate-6-phosphate D-glyceraldehyde-3-phosphate-lyase | pyruvate + D-glyceraldehyde 3-phosphate <-> 2-dehydro-3-deoxy-6-phosphonato-D-gluconate(3-) | intracellular | 4.1.2.-, 4.1.2.14 | KVU_PB0157 | -
ATP:2-dehydro-3-deoxy-D-gluconate 6-phosphotransferase | H(+) + 2-dehydro-3-deoxy-6-phosphonato-D-gluconate(3-) + ADP <-> ATP + 2-dehydro-3-deoxy-D-gluconate | intracellular | 2.7.1.45 | KVU_PB0096 | -
6-Phospho-D-gluconate hydro-lyase(2-dehydro-3-deoxy-6-phospho-D-gluconate-forming) | H2O + 2-dehydro-3-deoxy-6-phosphonato-D-gluconate(3-) <-> 6-phosphonatooxy-D-gluconate | intracellular | 4.2.1.12 | KVU_PB0156 | -
6-phospho-D-gluconate:NADP+ 2-oxidoreductase (decarboxylating) | CO(2) + D-ribulose 5-phosphate(2-) + NADPH <-> 6-phosphonatooxy-D-gluconate + NADP(+) | intracellular | 1.1.1.-, 1.1.1.44 | KVU_0365 | -
6-Phospho-D-glucono-1,5-lactone lactonohydrolase | H2O + 6-O-phosphono-D-glucono-1,5-lactone <-> H(+) + 6-phosphonatooxy-D-gluconate | intracellular | 3.1.1.31 | KVU_1123 | -
ATP:D-Gluconate 6-phosphotransferase | H(+) + 6-phosphonatooxy-D-gluconate + ADP <-> ATP + D-gluconate | intracellular | 2.7.1.12 | KVU_1350 or KVU_PB0159 | -
D-glucose-6-phosphate:NADP+ 1-oxidoreductase | H(+) + 6-O-phosphono-D-glucono-1,5-lactone + NADPH <-> NADP(+) + beta-D-glucose 6-phosphate(2-) | intracellular | 1.1.1.49 | KVU_1124 | -
alpha-D-Glucose 6-phosphate ketol-isomerase | alpha-D-glucose 6-phosphate(2-) <-> beta-D-glucose 6-phosphate(2-) | intracellular | 5.1.3.15, 5.3.1.9 | KVU_1122 | -
2-deoxy-D-ribose-5-phosphate acetaldehyde-lyase (D-glyceraldehyde-3-phosphate-forming) | D-glyceraldehyde 3-phosphate + acetaldehyde <-> 2-deoxy-D-ribofuranose 5-phosphate(2-) | intracellular | 4.1.2.4 | KVU_1859 | -
R02750 | H(+) + 2-deoxy-D-ribofuranose 5-phosphate(2-) + ADP <-> ATP + Deoxyribose | intracellular | 2.7.1.15 | KVU_2238 | -
2-deoxy-D-ribose 1-phosphate 1,5-phosphomutase | 2-deoxy-alpha-D-ribose 1-phosphate(2-) <-> 2-deoxy-D-ribofuranose 5-phosphate(2-) | intracellular | 5.4.2.7 | KVU_1723 | -
Sedoheptulose-7-phosphate:D-glyceraldehyde-3-phosphate glycolaldehyde transferase | sedoheptulose 7-phosphate(2-) + D-glyceraldehyde 3-phosphate <-> D-xylulose 5-phosphate(2-) + D-ribose 5-phosphate | intracellular | 2.2.1.1 | KVU_1671 | -
D-Ribose 1,5-phosphomutase | alpha-D-ribose 1-phosphate(2-) <-> D-ribose 5-phosphate | intracellular | 5.4.2.2, 5.4.2.7 | KVU_1723 or KVU_1227 | -
ATP:D-ribose 5-phosphotransferase | H(+) + ADP + D-ribose 5-phosphate <-> ATP + beta-D-ribose | intracellular | 2.7.1.15 | KVU_2238 | -
D-ribose-5-phosphate aldose-ketose-isomerase | D-ribulose 5-phosphate(2-) <-> D-ribose 5-phosphate | intracellular | 5.3.1.20, 5.3.1.6 | KVU_0356 | -
D-Ribulose-5-phosphate 3-epimerase | D-xylulose 5-phosphate(2-) <-> D-ribulose 5-phosphate(2-) | intracellular | 5.1.3.1 | KVU_2194 | -
D-Fructose 6-phosphate:D-glyceraldehyde-3-phosphate glycolaldehyde transferase | D-xylulose 5-phosphate(2-) + D-erythrose 4-phosphate(2-) <-> D-glyceraldehyde 3-phosphate + beta-D-fructofuranose 6-phosphate(2-) | intracellular | 2.2.1.1 | KVU_1671 | -
sedoheptulose-7-phosphate:D-glyceraldehyde-3-phosphate glyceronetransferase | D-erythrose 4-phosphate(2-) + beta-D-fructofuranose 6-phosphate(2-) <-> sedoheptulose 7-phosphate(2-) + D-glyceraldehyde 3-phosphate | intracellular | 2.2.1.2 | KVU_1236 | -
D-Fructose-1,6-bisphosphate 1-phosphohydrolase | H2O + D-fructofuranose 1,6-bisphosphate(4-) <-> beta-D-fructofuranose 6-phosphate(2-) + phosphate | intracellular | 3.1.3.11 | KVU_1985 | -
alpha-D-Glucose 6-phosphate ketol-isomerase | beta-D-fructofuranose 6-phosphate(2-) <-> alpha-D-glucose 6-phosphate(2-) | intracellular | 5.3.1.9 | KVU_1122 | -
ATP:D-fructose-6-phosphate 1-phosphotransferase | H(+) + D-fructofuranose 1,6-bisphosphate(4-) + ADP <-> ATP + beta-D-fructofuranose 6-phosphate(2-) | intracellular | 2.7.1.11 | KVU_1985 | -
ADP:D-fructose-6-phosphate 1-phosphotransferase | H(+) + AMP + D-fructofuranose 1,6-bisphosphate(4-) <-> ADP + beta-D-fructofuranose 6-phosphate(2-) | intracellular | 2.7.1.146 | KVU_1985 | -
D-glucose:ubiquinone oxidoreductase | D-glucono-1,5-lactone + Ubiquinol <-> D-glucopyranose + Ubiquinone | intracellular | 1.1.5.2 | KVU_0226 | -
D-glucose:acceptor 1-oxidoreductase | AH2 + D-glucono-1,5-lactone <-> D-glucopyranose + an oxidized electron acceptor | intracellular | 1.1.99.10, 1.1.99.35 | KVU_0226 | -

Genes: KVU_0671, KVU_1985, KVU_1122, KVU_PB0157, KVU_2238, KVU_1723, KVU_1859, KVU_1227, KVU_1671, KVU_0356, KVU_2194, KVU_0365, KVU_1123, KVU_1124, KVU_PB0096, KVU_PB0156, KVU_1350, KVU_PB0159, KVU_0226, KVU_1236